One subsystem of iML1515_NMN_calvin_anaerobic (SystemsBioinformatics/CatProductsAnalysis), a genome-scale metabolic model of Escherichia coli str. K-12 substr. MG1655: 5 reactions and 4 genes.
The model file names no subsystems; reactions are grouped by the subsystem or pathway that their identifiers have in BiGG, VMH, KEGG or MetaCyc, so a group may be only a fragment of its pathway.

1. Glycerate kinase, EC 2.7.1.31
   ATP + (R)-Glycerate -> 3-Phospho-D-glycerate + ADP + H+  (cytosol)
   Genes: glxK

2. Dehydroglycine Hydratase
   Dehydroglycine + H2O + H+ -> Glyoxylate + Ammonium  (cytosol)
   Genes: none (spontaneous)

3. Glyoxalate carboligase, EC 4.1.1.47
   2 Glyoxylate + H+ -> 2-Hydroxy-3-oxopropanoate + CO2  (cytosol)
   Genes: gcl

4. Glycolate dehydrogenase (NAD), EC 1.1.1.79, 1.1.1.26, 1.1.1.29
   Glyoxylate + H+ + NADH -> Glycolate + NAD+  (cytosol)
   Genes: ghrB or ghrA

5. Glycolate dehydrogenase (NADP), EC 1.1.1.79
   Glyoxylate + H+ + NADPH -> Glycolate + NADP+  (cytosol)
   Genes: ghrA or ghrB

Subsystem: Glyoxylate Metabolism